One subsystem of SRR9206149.asm1 (Gibbons-Lab/2021_microbiome_course_data), a genome-scale metabolic model of an organism or community that the file does not name: 18 reactions and 12 genes.
The model file names no subsystems; reactions are grouped by the subsystem or pathway that their identifiers have in BiGG, VMH, KEGG or MetaCyc, so a group may be only a fragment of its pathway.

reaction | equation | compartment | EC | gene rule | PMID
Tetrahydrodipicolinate acetyltransferase | Acetyl-CoA + H2O + 2,3,4,5-Tetrahydrodipicolinate ⇌ N Acetyl L 2 amino 6 oxopimelate + CoA | cytosol | 2.3.1.-, 2.3.1.89 | - | -
Acetyl L L diaminopimelate aminotransferase | N Acetyl L 2 amino 6 oxopimelate + L-Glutamate → N6 Acetyl LL 2 6 diaminopimelate + 2-Oxoglutarate | cytosol | - | k141_52_11 | -
N6 acetyl LL 2 6 diaminoheptanedioate amidohydrolase | N6 Acetyl LL 2 6 diaminopimelate + H2O ⇌ LL-2,6-Diaminoheptanedioate + Acetate | cytosol | - | - | -
Histidinol phosphate transaminase | L-Glutamate + 3-(Imidazol-4-yl)-2-oxopropyl phosphate ⇌ 2-Oxoglutarate + L-Histidinol phosphate | cytosol | 2.6.1.9 | k141_112_62 | -
Dihydroxy acid dehydratase  2 3 dihydroxy 3 methylpentanoate | (R)-2,3-Dihydroxy-3-methylpentanoate → R 2 Oxo 3 methylpentanoate + H2O | cytosol | - | k141_91_203 | -
Isoleucine dehydrogenase | H2O + L-Isoleucine + NAD+ ⇌ R 2 Oxo 3 methylpentanoate + H+ + NADH + Ammonium | cytosol | 1.4.1.20, 1.4.1.9 | - | -
Imidazole glycerol 3 phosphate synthase | L-Glutamine + 5-[(5-phospho-1-deoxyribulos-1-ylamino)methylideneamino]-1-(5-phosphoribosyl)imidazole-4-carboxamide → 5-Amino-1-(5-Phospho-D-ribosyl)imidazole-4-carboxamide + D-erythro-1-(Imidazol-4-yl)glycerol 3-phosphate + L-Glutamate + H+ | cytosol | 2.4.2.-, 4.1.3.- | k141_49_133 or (k141_49_131 and k141_49_133) | -
Imidazoleglycerol phosphate dehydratase | D-erythro-1-(Imidazol-4-yl)glycerol 3-phosphate → H2O + 3-(Imidazol-4-yl)-2-oxopropyl phosphate | cytosol | 4.2.1.19 | k141_112_61 | -
Imidazolonepropionase | 4-Imidazolone-5-propanoate + H2O → N-Formimidoyl-L-glutamate | cytosol | 3.5.2.7 | k141_137_17 | -
L methionine S oxide reductase  trdrd | L Methionine S oxide + Reduced thioredoxin → H2O + L-Methionine + Oxidized thioredoxin | cytosol | 1.8.4.13, 1.8.4.14 | k141_121_51 | -
L methionine R oxide  H2O2 | Hydrogen peroxide + L-Methionine → H2O + L methionine R oxide | cytosol | - | k141_121_51 | -
L methionine R oxide reductase  trdrd | L methionine R oxide + Reduced thioredoxin → H2O + L-Methionine + Oxidized thioredoxin | cytosol | - | k141_121_51 | -
Phosphoribosyl AMP cyclohydrolase | H2O + 1-(5-Phosphoribosyl)-AMP → 1-(5-Phosphoribosyl)-5-[(5-phosphoribosylamino)methylideneamino]imidazole-4-carboxamide | cytosol | 3.5.4.19 | k141_49_134 | -
5 deoxyribos 5 ylhomocysteinase | H2O + S-Ribosyl-L-homocysteine → L-Homocysteine + D-Ribose | cytosol | 4.4.1.21 | - | -
Sulfinoalanine decarboxylase | L-Cysteate + H+ → CO2 + Taurine | cytosol | 4.1.1.15, 4.1.1.29 | - | -
O succinylhomoserine lyase  methanethiol | Methanethiol + O-Succinyl-L-homoserine → H+ + L-Methionine + Succinate | cytosol | 4.2.99.9 | k141_107_29 | -
Tryptophanase  L cysteine | L-Cysteine + H2O → Hydrogen sulfide + Ammonium + Pyruvate | cytosol | 4.4.1.1, 4.4.1.28, 4.4.1.8 | k141_132_22 | -
2 keto 4 methylthiobutyrate transamination | 2-keto-4-methylthiobutyrate + L-Aspartate → L-Methionine + Oxaloacetate | cytosol | - | k141_9_21 | -

Genes: k141_52_11, k141_91_203, k141_112_62, k141_49_133, k141_49_131, k141_112_61, k141_137_17, k141_121_51, k141_49_134, k141_107_29, k141_132_22, k141_9_21

Subsystem: Amino acids and related molecules